One subsystem of Lactobacillus rhamnosus strain Lrh26 (Tjmoutinho/Lactobacillus), a genome-scale metabolic model of Lacticaseibacillus rhamnosus: 3 reactions and 6 genes.
The model file names no subsystems; reactions are grouped by the subsystem or pathway that their identifiers have in BiGG, VMH, KEGG or MetaCyc, so a group may be only a fragment of its pathway.

reaction | equation | compartment | EC | gene rule | PMID
2-phenylacetamide amidohydrolase | H2O + H+ + 2-Phenylacetamide ⇌ NH3 + PACT | cytosol | 3.5.1.4 | 47715_._142_._peg_._302 | -
acetaldehyde:NAD+ oxidoreductase (CoA-acetylating) | NAD + CoA + Acetaldehyde ⇌ NADH + Acetyl-CoA + H+ | cytosol | 1.2.1.10 | 47715_._142_._peg_._2571 | -
L-Phenylalanine:2-oxoglutarate aminotransferase | 2-Oxoglutarate + L-Phenylalanine ⇌ L-Glutamate + Phenylpyruvate | cytosol | 2.6.1.1, 2.6.1.5, 2.6.1.57 | (47715_._142_._peg_._2958 or 47715_._142_._peg_._765) or (47715_._142_._peg_._564 or 47715_._142_._peg_._576) | -

Genes: 47715_._142_._peg_._302, 47715_._142_._peg_._2571, 47715_._142_._peg_._2958, 47715_._142_._peg_._765, 47715_._142_._peg_._564, 47715_._142_._peg_._576

Subsystem: Phenylalanine metabolism